Cardiolipin Biosynthesis CL(i-13:0/i-19:0/22:0/25:0) (SMP0473000)

Organism: Homo sapiens
Category: Metabolite Pathway / Metabolic

Description:
Cardiolipin (CL) is an important component of the inner mitochondrial membrane where it constitutes about 20% of the total lipid composition. It is essential for the optimal function of numerous enzymes that are involved in mitochondrial energy metabolism (Wikipedia). Cardiolipin biosynthesis occurs mainly in the mitochondria, but there also exists an alternative synthesis route for CDP-diacylglycerol that takes place in the endoplasmic reticulum. This second route may supplement this pathway. All membrane-localized enzymes are coloured dark green in the image. First, dihydroxyacetone phosphate (or glycerone phosphate) from glycolysis is used by the cytosolic enzyme glycerol-3-phosphate dehydrogenase [NAD(+)] to synthesize sn-glycerol 3-phosphate. Second, the mitochondrial outer membrane enzyme glycerol-3-phosphate acyltransferase esterifies an acyl-group to the sn-1 position of sn-glycerol 3-phosphate to form 1-acyl-sn-glycerol 3-phosphate (lysophosphatidic acid or LPA). Third, the enzyme 1-acyl-sn-glycerol-3-phosphate acyltransferase converts LPA into phosphatidic acid (PA or 1,2-diacyl-sn-glycerol 3-phosphate) by esterifying an acyl-group to the sn-2 position of the glycerol backbone. PA is then transferred to the inner mitochondrial membrane to continue cardiolipin synthesis. Fourth, magnesium-dependent phosphatidate cytidylyltransferase catalyzes the conversion of PA into CDP-diacylglycerol. Fifth, CDP-diacylglycerol--glycerol-3-phosphate 3-phosphatidyltransferase synthesizes phosphatidylglycerophosphate (PGP). Sixth, phosphatidylglycerophosphatase and protein-tyrosine phosphatase dephosphorylates PGP to form phosphatidylglycerol (PG). Last, cardiolipin synthase catalyzes the synthesis of cardiolipin by transferring a phosphatidyl group from a second CDP-diacylglycerol to PG. It requires a divalent metal cation cofactor.

References:
PMID 16678169, PMID 21173190, PMID 22409430, PMID 16460752, PMID 24549054, PMID 7772607, PMID 14702039, PMID 17974005